acetateanerobicNO3 (SBRG/MetPath): Valine, Leucine, and Isoleucine Metabolism
Organism: Escherichia coli str. K-12 substr. MG1655
16 reactions and 15 genes.

reaction | equation | compartment | EC | gene rule | PMID
Dihydroxy-acid dehydratase (2,3-dihydroxy-3-methylbutanoate) | (R)-2,3-Dihydroxy-3-methylbutanoate => 3-Methyl-2-oxobutanoate + H2O | cytosol | 4.2.1.9 | ilvD [b3771] | -
2-isopropylmalate synthase | 3-Methyl-2-oxobutanoate + Acetyl-CoA + H2O => 3-Carboxy-3-hydroxy-4-methylpentanoate + CoA + H+ | cytosol | 2.3.3.13 | leuA [b0074] | -
2-isopropylmalate hydratase | 2-Isopropylmaleate + H2O <=> 3-Carboxy-3-hydroxy-4-methylpentanoate | cytosol | 4.2.1.33 | leuD [b0071] and leuC [b0072] | -
Valine transaminase | 2-Oxoglutarate + L-Valine <=> 3-Methyl-2-oxobutanoate + L-Glutamate | cytosol | 2.6.1.42, 2.6.1.6 | ilvE [b3770] | -
Valine-pyruvate aminotransferase | 3-Methyl-2-oxobutanoate + L-Alanine <=> Pyruvate + L-Valine | cytosol | 2.6.1.66 | avtA [b3572] | -
2-aceto-2-hydroxybutanoate synthase | 2-Oxobutanoate + H+ + Pyruvate => (S)-2-Aceto-2-hydroxybutanoate + CO2 | cytosol | 2.2.1.6 | (ilvN [b3670] and ilvB [b3671]) or (ilvI [b0077] and ilvH [b0078]) | -
Ketol-acid reductoisomerase (2-Acetolactate) | (S)-2-Aceto-2-hydroxybutanoate + H+ + NADPH <=> (R)-2,3-Dihydroxy-3-methylpentanoate + NADP+ | cytosol | 1.1.1.86 | ilvC [b3774] | -
Dihydroxy-acid dehydratase (2,3-dihydroxy-3-methylpentanoate) | (R)-2,3-Dihydroxy-3-methylpentanoate => (S)-3-Methyl-2-oxopentanoate + H2O | cytosol | 4.2.1.9 | ilvD [b3771] | -
Isoleucine transaminase | 2-Oxoglutarate + L-Isoleucine <=> (S)-3-Methyl-2-oxopentanoate + L-Glutamate | cytosol | 2.6.1.42 | ilvE [b3770] | -
Leucine transaminase (irreversible) | 4-Methyl-2-oxopentanoate + L-Glutamate => 2-Oxoglutarate + L-Leucine | cytosol | 2.6.1.42, 2.6.1.6, 2.6.1.67 | ilvE [b3770] or tyrB [b4054] | -
Acetolactate synthase | H+ + 2 Pyruvate => (S)-2-Acetolactate + CO2 | cytosol | 2.2.1.6 | (ilvN [b3670] and ilvB [b3671]) or (ilvI [b0077] and ilvH [b0078]) | -
Ketol-acid reductoisomerase (2,3-dihydroxy-3-methylbutanoate) | (R)-2,3-Dihydroxy-3-methylbutanoate + NADP+ <=> (S)-2-Acetolactate + H+ + NADPH | cytosol | 1.1.1.383, 1.1.1.86 | ilvC [b3774] | -
3-isopropylmalate dehydrogenase | 3-Carboxy-2-hydroxy-4-methylpentanoate + NAD+ => 3-Carboxy-4-methyl-2-oxopentanoate + H+ + NADH | cytosol | 1.1.1.85 | leuB [b0073] | -
2-Oxo-4-methyl-3-carboxypentanoate decarboxylation | 3-Carboxy-4-methyl-2-oxopentanoate + H+ => 4-Methyl-2-oxopentanoate + CO2 | cytosol | 1.1.1.85 | none (spontaneous) | -
3-isopropylmalate dehydratase | 3-Carboxy-2-hydroxy-4-methylpentanoate <=> 2-Isopropylmaleate + H2O | cytosol | 4.2.1.33 | leuD [b0071] and leuC [b0072] | -
L-threonine deaminase | L-Threonine => 2-Oxobutanoate + Ammonium | cytosol | 4.3.1.19 | tdcB [b3117] or ilvA [b3772] | -